Glycerolipid metabolism in Mycobacterium vanbaalenii (strain DSM 7251 / PYR-1)
Subsystem of Path2Models BMID000000141442, a genome-scale metabolic model of Mycobacterium vanbaalenii (strain DSM 7251 / PYR-1). It holds 13 reactions and 25 genes.
The model assigns no subsystems; reactions are grouped by the KEGG pathway of their KEGG reaction, so a group may be only a fragment of its pathway. Arrows are two-way because the pipeline did not curate directions.

- H(+) + 3-phospho-D-glycerate + ADP <-> D-glycerate + ATP in the intracellular. ATP:(R)-glycerate 3-phosphotransferase (EC 2.7.1.31), encoded by Mvan_3569 or MetaCyc_GIWR_3595_MONOMER.
- H2O + D-glyceraldehyde + NAD(+) <-> 2 H(+) + NADH(2-) + D-glycerate in the intracellular. D-Glyceraldehyde:NAD+ oxidoreductase (EC 1.2.1.3), encoded by Mvan_0105 or Mvan_1328 or Mvan_1468 or Mvan_1643 or Mvan_1856 or Mvan_4953 or Mvan_5157 or MetaCyc_GIWR_490_MONOMER or MetaCyc_GIWR_1337_MONOMER or MetaCyc_GIWR_1477_MONOMER.
- H2O + UDP-alpha-D-6-sulfoquinovose <-> UDP-D-glucose(2-) + HSO(3)(-) in the intracellular. UDP-6-sulfo-6-deoxyglucose sulfohydrolase (EC 3.13.1.1), encoded by Mvan_5143.
- H2O + a triacylglycerol <-> H(+) + 1,2-diacyl-sn-glycerol + fatty acid anion in the intracellular. triacylglycerol acylhydrolase (EC 3.1.1.3, 3.1.1.34, 3.1.1.79), encoded by Mvan_2796 or MetaCyc_GIWR_2814_MONOMER.
- H2O + 1,2-diacyl-sn-glycerol <-> H(+) + a monoacylglycerol + fatty acid anion in the intracellular. 1,2-diacyl-sn-glycerol acylhydrolase (EC 3.1.1.-, 3.1.1.3, 3.1.1.79), encoded by Mvan_2796.
- H2O + a monoacylglycerol <-> H(+) + fatty acid anion + alditol in the intracellular. 1-acylglycerol acylhydrolase (EC 3.1.1.23, 3.1.1.79), encoded by Mvan_0150.
- H(+) + sn-glycerol 3-phosphate(2-) + ADP <-> ATP + alditol in the intracellular. ATP:glycerol 3-phosphotransferase (EC 2.7.1.30), encoded by Mvan_5467 or MetaCyc_GIWR_5518_MONOMER.
- H2O + sn-glycerol 3-phosphate(2-) <-> alditol + phosphate in the intracellular. sn-glycerol-3-phosphate phosphohydrolase (EC 3.1.3.21), encoded by Mvan_5467.
- alditol <-> 3-hydroxypropanal + H2O in the intracellular. glycerol hydro-lyase (3-hydroxypropanal-forming) (EC 4.2.1.30), encoded by MetaCyc_GIWR_5616_MONOMER.
- CoA + a triacylglycerol <-> acyl-CoA + 1,2-diacyl-sn-glycerol in the intracellular. acyl-CoA:1,2-diacyl-sn-glycerol O-acyltransferase (EC 2.3.1.20), encoded by Mvan_2796.
- H(+) + a 1,2-diacylglycerol-3-phosphate + ADP <-> ATP + 1,2-diacyl-sn-glycerol in the intracellular. ATP:1,2-diacylglycerol 3-phosphotransferase (EC 2.7.1.107), encoded by MetaCyc_GIWR_1792_MONOMER or MetaCyc_GIWR_3790_MONOMER.
- a 1,2-diacylglycerol-3-phosphate + CoA <-> 1-acyl-sn-glycerol 3-phosphate + acyl-CoA in the intracellular. acyl-CoA:1-acyl-sn-glycerol-3-phosphate 2-O-acyltransferase (EC 2.3.1.51), encoded by Mvan_3544 or MetaCyc_GIWR_4107_MONOMER.
- CoA + 1-acyl-sn-glycerol 3-phosphate <-> acyl-CoA + sn-glycerol 3-phosphate(2-) in the intracellular. acyl-CoA:sn-glycerol-3-phosphate 1-O-acyltransferase (EC 2.3.1.15), encoded by Mvan_4074 or MetaCyc_GIWR_4106_MONOMER.

Genes: Mvan_3569, MetaCyc_GIWR_3595_MONOMER, Mvan_5143, Mvan_2796, MetaCyc_GIWR_2814_MONOMER, Mvan_3544, MetaCyc_GIWR_4107_MONOMER, Mvan_0150, Mvan_4074, MetaCyc_GIWR_4106_MONOMER, Mvan_5467, MetaCyc_GIWR_5518_MONOMER, Mvan_0105, Mvan_1328, Mvan_1468, Mvan_1643, Mvan_1856, Mvan_4953, Mvan_5157, MetaCyc_GIWR_490_MONOMER, MetaCyc_GIWR_1337_MONOMER, MetaCyc_GIWR_1477_MONOMER, MetaCyc_GIWR_5616_MONOMER, MetaCyc_GIWR_1792_MONOMER, MetaCyc_GIWR_3790_MONOMER